Beta-alanine metabolism in Pseudomonas fluorescens LMG 5329
Subsystem of AGORA2 Pseudomonas fluorescens LMG 5329, a genome-scale metabolic model of Pseudomonas fluorescens LMG 5329, version 2.01. It holds 5 reactions and 13 genes.
Reactions are grouped by the subsystem they have in other AGORA2 strains.

- 4-Aminobutanal + H2O + NAD+ → 4-Aminobutanoate + 2 H+ + NADH in the cytoplasm. Aminobutyraldehyde Dehydrogenase (EC 1.2.1.-, 1.2.1.19, 1.2.1.3), encoded by K814_RS06495 or K814_RS00800 or K814_RS21530 or K814_RS23910 or K814_RS04775 or K814_RS04005 or K814_RS17465 or K814_RS07540 or K814_RS26315 or K814_RS08880 or K814_RS08905. Rhea 19108; KEGG R02549; MetaNetX MNXR95191.
- 4-Aminobutanal + H2O + NADP+ ⇌ 4-Aminobutanoate + 2 H+ + NADPH in the cytoplasm. 4-Aminobutyraldehyde:nad[c]+ oxidoreductase (EC 1.2.1.3), encoded by K814_RS06495 or K814_RS00800 or K814_RS21530 or K814_RS23910 or K814_RS04775 or K814_RS04005 or K814_RS17465 or K814_RS07540 or K814_RS26315. MetaNetX MNXR14923.
- L-aspartate + H+ → beta-alanine + CO2 in the cytoplasm. Aspartate 1-Decarboxylase (EC 4.1.1.11, 4.1.1.15), no gene assigned. Rhea 19500; KEGG R00489; MetaNetX MNXR96077.
- beta-alanine + Pyruvate ⇌ L-alanine + 3-oxopropanoate in the cytoplasm. B-alanine-pyruvate aminotransferase (EC 2.6.1.18), encoded by K814_RS03720 or K814_RS19005. MetaNetX MNXR738.
- beta-Aminopropion aldehyde + H2O + NAD+ → beta-alanine + 2 H+ + NADH in the cytoplasm. Beta-Aminopropion Aldehyde:NAD+ Oxidoreductase, encoded by K814_RS04005 or K814_RS04775 or K814_RS23910 or K814_RS07540 or K814_RS17465 or K814_RS26315 or K814_RS00800 or K814_RS06495 or K814_RS21530. MetaNetX MNXR95891.